Ubiquinone and other terpenoid-quinone biosynthesis - Lysobacter sp. FW306-1B-D06B
KEGG pathway lyf00130
Organism: Lysobacter sp. FW306-1B-D06B (Prokaryotes > Bacteria > other Gammaproteobacteria > Lysobacter)
Genes are placed on KEGG's reference pathway by orthology. The organism may not use every step.
Only part of this genome's gene assignments is listed here.
Class: Metabolism > Metabolism of cofactors and vitamins

## Reactions
* Phylloquinone => Phylloquinol. Phylloquinone + NADH + H+ <=> Phylloquinol + NAD+ (R03816, EC 1.6.5.2). Catalysed by NAD(P)H dehydrogenase (quinone): wrbA (AAFF32_06725), wrbA (AAFF32_08625), wrbA (AAFF32_15190).
* Menaquinone => Menaquinol. Menaquinone + H+ + NADH <=> Menaquinol + NAD+ (R02964, EC 1.6.5.2). Catalysed by NAD(P)H dehydrogenase (quinone): wrbA.
